One subsystem of AGORA2 Staphylococcus aureus NN54, a genome-scale metabolic model of Staphylococcus aureus NN54, version 2.01: 6 reactions and 8 genes.

1. N-acetylglutamate synthase, EC 2.3.1.1
   Acetyl-CoA + L-glutamate → N-acetyl-L-glutamate(2-) + CoA + H+  (cytosol)
   Genes: 1161392.3.204_19_1.peg or 1161392.3.204_19_1.peg
   MetaNetX MNXR30582

2. Acetylornithine deacetylase, reversible, EC 3.5.1.14, 3.5.1.16
   N(2)-acetyl-L-ornithine + H2O ⇌ Acetate + Ornithine  (cytosol)
   Genes: 1161392.3.202.peg or 1161392.3.2516.peg
   MetaNetX MNXR30607

3. ornithine carbamoyltransferase, EC 2.1.3.3
   Carbamoyl phosphate + Ornithine ⇌ L-citrulline + H+ + phosphate  (cytosol)
   Genes: 1161392.3.1758_21.peg or 1161392.3.2595_21.peg or 1161392.3.556_21.peg
   MetaNetX MNXR51003

4. N-acetyl-g-glutamyl-phosphate reductase, EC 1.2.1.38
   2-acetamido-5-oxopentanoate + NADP+ + phosphate ⇌ N-acetyl-L-gamma-glutamyl phosphate(3-) + H+ + NADPH  (cytosol)
   Genes: 1161392.3.205.peg
   MetaNetX MNXR571

5. Arginase, EC 3.5.3.1
   L-arginine + H2O → Ornithine + Urea  (cytosol)
   Genes: NN54_RS11620
   Rhea 20572; KEGG R00551; MetaNetX MNXR95945

6. Spermidine Synthase, EC 2.5.1.16
   S-Adenosylmethioninamine + Putrescine → 5-Methylthioadenosine + H+ + Spermidine  (cytosol)
   KEGG R01920; MetaNetX MNXR95860

Subsystem: Urea cycle